Cardiolipin Biosynthesis CL(18:4(6Z,9Z,12Z,15Z)/16:0/18:4(6Z,9Z,12Z,15Z)/20:5(5Z,8Z,11Z,14Z,17Z)) (SMP0659673)

Organism: Rattus norvegicus
Category: Metabolite Pathway / Metabolic

Summary:
Cardiolipin (CL) is an important component of the inner mitochondrial membrane where it constitutes about 20% of the total lipid composition. It is essential for the optimal function of numerous enzymes that are involved in mitochondrial energy metabolism (Wikipedia). Cardiolipin biosynthesis occurs mainly in the mitochondria, but there also exists an alternative synthesis route for CDP-diacylglycerol that takes place in the endoplasmic reticulum. This second route may supplement this pathway. All membrane-localized enzymes are coloured dark green in the image. First, dihydroxyacetone phosphate (or glycerone phosphate) from glycolysis is used by the cytosolic enzyme glycerol-3-phosphate dehydrogenase [NAD(+)] to synthesize sn-glycerol 3-phosphate. Second, the mitochondrial outer membrane enzyme glycerol-3-phosphate acyltransferase esterifies an acyl-group to the sn-1 position of sn-glycerol 3-phosphate to form 1-acyl-sn-glycerol 3-phosphate (lysophosphatidic acid or LPA). Third, the enzyme 1-acyl-sn-glycerol-3-phosphate acyltransferase converts LPA into phosphatidic acid (PA or 1,2-diacyl-sn-glycerol 3-phosphate) by esterifying an acyl-group to the sn-2 position of the glycerol backbone. PA is then transferred to the inner mitochondrial membrane to continue cardiolipin synthesis. Fourth, magnesium-dependent phosphatidate cytidylyltransferase catalyzes the conversion of PA into CDP-diacylglycerol. Fifth, CDP-diacylglycerol--glycerol-3-phosphate 3-phosphatidyltransferase synthesizes phosphatidylglycerophosphate (PGP). Sixth, phosphatidylglycerophosphatase and protein-tyrosine phosphatase dephosphorylates PGP to form phosphatidylglycerol (PG). Last, cardiolipin synthase catalyzes the synthesis of cardiolipin by transferring a phosphatidyl group from a second CDP-diacylglycerol to PG. It requires a divalent metal cation cofactor.

References:
PMID 15057822, PMID 22673903, PMID 15489334, PMID 15632090